Riboflavin metabolism in an organism or community that the file does not name
Subsystem of S9_minglc_871_04-11-2021 (andreas-wagner-uzh/community-assembly-2022), a genome-scale metabolic model of an organism or community that the file does not name. It holds 5 reactions.
The model file names no subsystems; reactions are grouped by the subsystem or pathway that their identifiers have in BiGG, VMH, KEGG or MetaCyc, so a group may be only a fragment of its pathway.

- CTP + Riboflavin → fmn + cdp in the cytosol. CTP:riboflavin 5'-phosphotransferase, no gene assigned.
- ru5p-D → for + db4p in the cytosol. 3,4-Dihydroxy-2-butanone 4-phosphate synthase, no gene assigned.
- 4r5au + db4p → 2 H2O + Phosphate + dmlz in the cytosol. 6,7-Dimethyl-8-(1-D-ribityl)lumazine:6,7-dimethyl-8-(1-D-ribityl), no gene assigned.
- 3 H2O + GTP → PPi + for + 25drapp in the cytosol. GTP 7,8-8,9-dihydrolase (pyrophosphate-forming), no gene assigned.
- H2O + 25drapp → NH3 + 5apru in the cytosol. 2,5-Diamino-6-hydroxy-4-(5-phosphoribosylamino)-pyrimidine, no gene assigned.